A KEGG organism pathway
Organism: Curtobacterium poinsettiae (Prokaryotes > Bacteria > Actinomycetota > Curtobacterium)
Derived from the reference map by orthology, which does not show that the pathway is active here.
Only part of this genome's gene assignments is listed here.

## Reaction sequence 1 (genes listed for only part of it)
1) beta-D-Glucose 6-phosphate => D-Glucono-1,5-lactone 6-phosphate. Reaction R02736 or R10907.
2) D-Glucono-1,5-lactone 6-phosphate => 6-Phospho-D-gluconate. D-Glucono-1,5-lactone 6-phosphate + H2O <=> 6-Phospho-D-gluconate (R02035, EC 3.1.1.31). Catalysed by 6-phosphogluconolactonase: pgl (N8D78_11870).
3) 6-Phospho-D-gluconate => D-Ribulose 5-phosphate. 6-Phospho-D-gluconate + NADP+ <=> D-Ribulose 5-phosphate + CO2 + NADPH + H+ (R01528, EC 1.1.1.44). Catalysed by 6-phosphogluconate dehydrogenase: gnd (N8D78_02450), gndA (N8D78_06205). Alternatively: 6-Phospho-D-gluconate + NAD+ <=> D-Ribulose 5-phosphate + CO2 + NADH + H+ (R10221, EC 1.1.1.343). Catalysed by 6-phosphogluconate dehydrogenase: gnd, gndA.

## Reaction sequence 2 (genes listed for only part of it)
1) Glycine + Lipoylprotein => [Protein]-S8-aminomethyldihydrolipoyllysine + CO2. Reaction R03425.
2) [Protein]-S8-aminomethyldihydrolipoyllysine + Tetrahydrofolate <=> Dihydrolipoylprotein + 5,10-Methylenetetrahydrofolate + Ammonia (R04125, EC 2.1.2.10). Catalysed by glycine cleavage system T protein (aminomethyltransferase): gcvT (N8D78_06665).
3) Dihydrolipoylprotein => Lipoylprotein. Dihydrolipoylprotein + NAD+ <=> Lipoylprotein + NADH + H+ (R03815, EC 1.8.1.4). Catalysed by dihydrolipoyl dehydrogenase: lpdA (N8D78_10530).
4) From the substrate of step 2: Glycine + Tetrahydrofolate => Ammonia + 5,10-Methylenetetrahydrofolate. Glycine + Tetrahydrofolate + NAD+ <=> 5,10-Methylenetetrahydrofolate + Ammonia + CO2 + NADH + H+ (R01221, EC 1.4.1.27). Catalysed by dihydrolipoyl dehydrogenase: lpdA; glycine cleavage system T protein (aminomethyltransferase): gcvT.

## Further reactions
Phosphoenolpyruvate => Oxaloacetate. Orthophosphate + Oxaloacetate <=> H2O + Phosphoenolpyruvate + CO2 (R00345, EC 4.1.1.31). Catalysed by phosphoenolpyruvate carboxylase: N8D78_10415.
Succinate <=> Succinyl-CoA. ATP + Succinate + CoA <=> ADP + Orthophosphate + Succinyl-CoA (R00405, EC 6.2.1.5). Catalysed by succinyl-CoA synthetase alpha subunit: sucD (N8D78_00960); succinyl-CoA synthetase beta subunit: sucC (N8D78_00965).
3-Phospho-D-glyceroyl phosphate <=> D-Glyceraldehyde 3-phosphate. D-Glyceraldehyde 3-phosphate + Orthophosphate + NAD+ <=> 3-Phospho-D-glyceroyl phosphate + NADH + H+ (R01061, EC 1.2.1.12). Catalysed by glyceraldehyde 3-phosphate dehydrogenase (phosphorylating): gap (N8D78_11895).
D-Fructose 1,6-bisphosphate => D-Fructose 6-phosphate. D-Fructose 1,6-bisphosphate + H2O <=> D-Fructose 6-phosphate + Orthophosphate (R00762, EC 3.1.3.11). Catalysed by fructose-1,6-bisphosphatase II: glpX (N8D78_06475).
Phosphoenolpyruvate => Pyruvate. ATP + Pyruvate <=> ADP + Phosphoenolpyruvate (R00200, EC 2.7.1.40). Catalysed by pyruvate kinase: pyk (N8D78_12015).
Acetyl phosphate <=> Acetyl-CoA. Acetyl-CoA + Orthophosphate <=> CoA + Acetyl phosphate (R00230, EC 2.3.1.8). Catalysed by phosphate acetyltransferase: pta (N8D78_14255).
D-arabino-Hex-3-ulose 6-phosphate <=> D-Fructose 6-phosphate (R05339, EC 5.3.1.27). Catalysed by 6-phospho-3-hexuloisomerase: hxlB (N8D78_01780).
3-Phosphonooxypyruvate => O-Phospho-L-serine. O-Phospho-L-serine + 2-Oxoglutarate <=> 3-Phosphonooxypyruvate + L-Glutamate (R04173, EC 2.6.1.52). Catalysed by phosphoserine aminotransferase: serC (N8D78_00430).
O-Acetyl-L-serine + Hydrogen sulfide => L-Cysteine. O-Acetyl-L-serine + Hydrogen sulfide <=> L-Cysteine + Acetate (R00897, EC 2.5.1.47). Catalysed by cysteine synthase: cysK (N8D78_15085).
Pyruvate => Acetyl-CoA. Pyruvate + CoA + NAD+ <=> Acetyl-CoA + CO2 + NADH + H+ (R00209, EC 1.2.1.104). Catalysed by pyruvate dehydrogenase E1 component: aceE (N8D78_09940); dihydrolipoyl dehydrogenase: lpdA; pyruvate dehydrogenase E2 component (dihydrolipoyllysine-residue acetyltransferase): sucB (N8D78_10525).
2-Oxoglutarate => Succinyl-CoA. 2-Oxoglutarate + CoA + NAD+ <=> Succinyl-CoA + CO2 + NADH + H+ (R08549, EC 1.2.1.105). Catalysed by dihydrolipoyl dehydrogenase: lpdA.
L-Serine => Ammonia + Pyruvate. L-Serine <=> Pyruvate + Ammonia (R00220, EC 4.3.1.19). Catalysed by threonine dehydratase: ilvA (N8D78_06385).

This pathway is Carbon metabolism - Curtobacterium poinsettiae.
KEGG pathway cpon01200
Class: Pathway map

Carbon metabolism is the most basic aspect of life. This map presents an overall view of central carbon metabolism, where the number of carbons is shown for each compound denoted by a circle, excluding a cofactor (CoA, CoM, THF, or THMPT) that is replaced by an asterisk. The map contains carbon utilization pathways of glycolysis (map00010), pentose phosphate pathway (map00030), and citrate cycle (map00020), and six known carbon fixation pathways (map00710 and map00720) as well as some pathways of methane metabolism (map00680). The six carbon fixation pathways are: (1) reductive pentose phosphate cycle (Calvin cycle) in plants and cyanobacteria that perform oxygenic photosynthesis, (2) reductive citrate cycle in photosynthetic green sulfur bacteria and some chemolithoautotrophs, (3) 3-hydroxypropionate bi-cycle in photosynthetic green nonsulfur bacteria, two variants of 4-hydroxybutyrate pathways in Crenarchaeota called (4) hydroxypropionate-hydroxybutyrate cycle and (5) dicarboxylate-hydroxybutyrate cycle, and (6) reductive acetyl-CoA pathway in methanogenic bacteria.

## Modules complete in this genome
Formaldehyde assimilation, ribulose monophosphate pathway (M00345)
Citrate cycle, second carbon oxidation, 2-oxoglutarate => oxaloacetate (M00011)
Phosphate acetyltransferase-acetate kinase pathway, acetyl-CoA => acetate (M00579)
Pyruvate oxidation, pyruvate => acetyl-CoA (M00307)
